Lysine metabolism in Salmonella enterica subsp enterica serovar Agona str 21 H 10
Subsystem of AGORA2 Salmonella enterica subsp enterica serovar Agona str 21 H 10, a genome-scale metabolic model of Salmonella enterica subsp enterica serovar Agona str 21 H 10, version 2.01. It holds 22 reactions and 24 genes.

1. 2-oxodipate:lipoamide 2-oxidoreductase(decarboxylating and acceptor-succinylating) (2OXOADOX)
   2-oxoadipate(2-) + CoA + NAD+ → CO2 + glutaryl-CoA(5-) + NADH  (cytosol)
   Genes: WP_000972961.1

2. Lysine biosynthesis AAA pathway 2/AcetylCoA to Lysine (ACCOALYS2)
   N2-Acetyl-L-aminoadipyl-delta-phosphate + NADPH → N2-Acetyl-L-aminoadipate semialdehyde + NADP+ + phosphate  (cytosol)
   Genes: SA21_RS10800 or WP_000799940.1 or WP_001289141.1

3. N2-(D-1-carboxylethyl)-L-lysine:NADP+ oxidoreductase (L-lysine-forming) (CELYSOR)
   H2O + Lysopine + NADP+ ⇌ H+ + L-lysine + NADPH + Pyruvate  (cytosol)
   Genes: WP_000412193.1 or SA21_RS17595

4. Lysine 2,3-aminomutase (EC 5.4.3.2) (LYSAM)
   L-lysine ⇌ (3S)-3,6-Diaminohexanoate  (cytosol)
   Genes: SA21_RS27300

5. lysine decarboxylase (LYSDC), EC 4.1.1.18
   H+ + L-lysine → 1,5-Diaminopentane + CO2  (cytosol)
   Genes: (WP_001278580.1 or WP_000978690.1) or SA21_RS27875 or SA21_RS26525

6. Cadaverine aminotranferase (DAPAT)
   1,5-Diaminopentane + 2-Oxoglutarate → L-glutamate + H2O + H+ + Piperideine  (cytosol)

7. 5-aminopentanoate:2-oxoglutarate aminotransferase (APTNAT), EC 2.6.1.48
   5-Aminopentanoate + 2-Oxoglutarate ⇌ L-glutamate + 5-Oxopentanoate  (cytosol)

8. succinyldiaminopimelate transaminase (SDPTA), EC 2.6.1.17
   2-Oxoglutarate + N-Succinyl-LL-2,6-diaminoheptanedioate ⇌ L-glutamate + N-Succinyl-2-L-amino-6-oxoheptanedioate  (cytosol)
   Genes: 1265650.3.1097_8.peg

9. glutarate-semialdehyde:NAD+ oxidoreductase (OXPTNDH), EC 1.2.1.20
   H2O + NAD+ + 5-Oxopentanoate ⇌ Glutarate + 2 H+ + NADH  (cytosol)

10. glutaryl-CoA synthetase (GLCOAS), EC 6.2.1.6
   ATP + CoA + Glutarate → ADP + glutaryl-CoA(5-) + phosphate  (cytosol)

11. Piperideine dehydrogenase (PPRDNDH), EC 1.5.1
   2 H2O + NAD+ + Piperideine → 5-Aminopentanoate + H+ + NADH  (cytosol)

12. Lysine racemase (LYSR)
   L-lysine ⇌ D-lysine  (cytosol)
   Genes: SA21_RS22375 or SA21_RS23495

13. D-2,6-Diaminohexanoic acid 5,6-aminomutase (DAHAM)
   D-lysine ⇌ 2,5-Diaminohexanoate  (cytosol)
   Genes: WP_000045270.1

14. 4-hydroxy-tetrahydrodipicolinate synthase (4HTHDS)
   L-Aspartate 4-semialdehyde + Pyruvate ⇌ 4-hydroxy-tetrahydrodipicolinate + H2O + H+  (cytosol)
   Genes: 1265650.3.2738.peg

15. 4-hydroxy-tetrahydrodipicolinate reductase (4HTHDR)
   4-hydroxy-tetrahydrodipicolinate + H+ + NADH ⇌ H2O + NAD+ + 2,3,4,5-Tetrahydrodipicolinate  (cytosol)
   Genes: 1265650.3.431.peg

16. tetrahydrodipicolinate succinylase (THDPS), EC 2.3.1.117
   H2O + Succinyl-CoA + 2,3,4,5-Tetrahydrodipicolinate → CoA + N-Succinyl-2-L-amino-6-oxoheptanedioate  (cytosol)
   Genes: 1265650.3.4391.peg

17. N-acetyl-L,L-diaminopimelate deacetylase (DAPDA), EC 3.5.1.47
   H2O + N6-Acetyl-LL-2,6-diaminoheptanedioate ⇌ LL-2,6-Diaminoheptanedioate + Acetate  (cytosol)
   Genes: 1265650.3.3742_17.peg

18. diaminopimelate epimerase (DAPE), EC 5.1.1.7
   LL-2,6-Diaminoheptanedioate ⇌ meso-2,6-Diaminoheptanedioate  (cytosol)
   Genes: SA21_RS23665 or WP_001160671.1

19. diaminopimelate decarboxylase (DAPDC), EC 4.1.1.20
   meso-2,6-Diaminoheptanedioate + H+ → CO2 + L-lysine  (cytosol)
   Genes: 1265650.3.3138_21.peg

20. HMR 6975 (HMR_6975), EC 2.1.1.43
   S-Adenosyl-L-methionine + Peptidyl-L-lysine → Protein N6-Methyl-L-Lysine + S-Adenosyl-L-homocysteine  (cytosol)
   Genes: SA21_RS12140

21. S-Adenosyl-L-Methionine:Cytochrome-C-L-Lysine N6-Methyltransferase (HMR_6976), EC 2.1.1.43
   Protein N6-Methyl-L-Lysine + S-Adenosyl-L-methionine → Protein N6,N6-dimethyl-L-lysine + S-Adenosyl-L-homocysteine  (cytosol)
   Genes: SA21_RS12140

22. succinyl-diaminopimelate desuccinylase (SDPDS), EC 3.5.1.18
   H2O + N-Succinyl-LL-2,6-diaminoheptanedioate → LL-2,6-Diaminoheptanedioate + Succinate  (cytosol)
   Genes: 1265650.3.2732.peg